Folate biosynthesis in Listeria monocytogenes serotype 1/2a str. 08-6997
Subsystem of 1196184.3 (emmamglass/PATHGENN), a genome-scale metabolic model of Listeria monocytogenes serotype 1/2a str. 08-6997. It holds 14 reactions and 11 genes.
The model file names no subsystems; reactions are grouped by the subsystem or pathway that their identifiers have in BiGG, VMH, KEGG or MetaCyc, so a group may be only a fragment of its pathway.
The model names genes by KEGG entries, such as lmo:lmo1933. These are probably homologs, not this organism's own genes.

1. Gtp 8,9-Hydrolase (rxn00302_c), EC 3.5.4.16
   H2O + GTP → Formamidopyrimidine nucleoside triphosphate + H+  (cytosol)
   Genes: lmo:lmo1933 or fmo:C4N19_01830

2. Formamidopyrimidine Nucleoside Triphosphate Amidohydrolase (rxn03419_c), EC 3.5.4.16
   H2O + Formamidopyrimidine nucleoside triphosphate ⇌ 2,5-Diaminopyrimidine nucleoside triphosphate + Formate + H+  (cytosol)
   Genes: lmo:lmo1933 or fmo:C4N19_01830

3. 2,5-Diaminopyrimidine Nucleoside Triphosphate Mutase (rxn03421_c), EC 3.5.4.16
   2,5-Diaminopyrimidine nucleoside triphosphate ⇌ 2,5-Diamino-6-(5'-triphosphoryl-3',4'-trihydroxy-2'-oxopentyl)- amino-4-oxopyrimidine  (cytosol)
   Genes: lmo:lmo1933 or fmo:C4N19_01830

4. 2-Amino-4-Hydroxy-6-(Erythro-1,2,3-Trihydroxypropyl) Dihydropteridine Triphosphate Hydrolase (rxn03174_c), EC 3.5.4.16
   2,5-Diamino-6-(5'-triphosphoryl-3',4'-trihydroxy-2'-oxopentyl)- amino-4-oxopyrimidine → 7,8-Dihydroneopterin 3'-triphosphate + H2O  (cytosol)
   Genes: lmo:lmo1933 or fmo:C4N19_01830

5. Dihydroneopterin triphosphate pyrophosphatase (rxn03173_c), EC 3.6.1.-, 3.6.1.67
   H2O + 7,8-Dihydroneopterin 3'-triphosphate → Dihydroneopterin phosphate + PPi + H+  (cytosol)
   Genes: nit:NAL212_2038

6. 2-Amino-4-Hydroxy-6-(Erythro-1,2,3-Trihydroxypropyl) Dihydropteridine Triphosphate Phosphohydrolase (Alkaline Optimum) (rxn03167_c), EC 3.1.3.1
   3 H2O + 7,8-Dihydroneopterin 3'-triphosphate → 3 Phosphate + 2 H+ + Dihydroneopterin  (cytosol)
   Genes: llm:llmg_1854

7. Dihydroneopterin Aldolase (rxn30368_c), EC 4.1.2.25
   Dihydroneopterin ⇌ Glycolaldehyde + 6-hydroxymethyl dihydropterin  (cytosol)
   Genes: lmo:lmo0225

8. 2-Amino-4-hydroxy-6-hydroxymethyl-7,8-dihydropteridine:4- (rxn30369_c), EC 2.5.1.15
   ABEE + 6-hydroxymethyl dihydropterin ⇌ H2O + Dihydropteroate  (cytosol)
   Genes: lmn:LM5578_2793

9. 7,8-dihydrofolate synthetase (rxn19488_c), EC 6.3.2.12, 6.3.2.17
   ATP + L-Glutamate + Dihydropteroate → ADP + Phosphate + H+ + Dihydrofolate  (cytosol)
   Genes: lmn:LM5578_1697

10. 2-amino-4-hydroxy-6-hydroxymethyldihydropteridine diphosphokinase (rxn30396_c), EC 2.7.6.3
   ATP + 6-hydroxymethyl dihydropterin ⇌ AMP + 2 H+ + 2-Amino-4-hydroxy-6-hydroxymethyl-7-8-dihydropteridinediphosphate  (cytosol)
   Genes: lmo:lmo0226

11. (2-amino-4-hydroxy-7,8-dihydropteridin-6-yl)methyl-diphosphate:4-aminobenzoate 2-amino-4-hydroxydihydropteridine-6-methenyltransferase (rxn30380_c), EC 2.5.1.15
   ABEE + 2-Amino-4-hydroxy-6-hydroxymethyl-7-8-dihydropteridinediphosphate → Dihydropteroate + PPi  (cytosol)
   Genes: lmn:LM5578_2793

12. Molybdenum Cofactor Biosynthesis Protein 1 (rxn24829_c), EC 4.1.99.18
   H2O + GTP → 8-amino-2,12,12-trihydroxy-4,4a,5a,6,9,10,11,11a,12,12a-decahydro-[1,3,2]dioxaphosphinino[4',5':5,6]pyrano[3,2-g]pteridine 2-oxide + PPi + H+  (cytosol)
   Genes: lmo:lmo1047

13. Aminodeoxychorismate Synthase (rxn20499_c), EC 2.6.1.85
   L-Glutamine + Chorismate ⇌ ADC + L-Glutamate  (cytosol)
   Genes: hco:LOKO_02855 or lmn:LM5578_0109

14. Aminodeoxychorismate Lyase (rxn19071_c), EC 4.1.3.38
   ADC → Pyruvate + H+ + ABEE  (cytosol)
   Genes: lmn:LM5578_0109

Genes: lmo:lmo0225, lmo:lmo1933, fmo:C4N19_01830, nit:NAL212_2038, lmo:lmo1047, lmn:LM5578_2793, hco:LOKO_02855, lmn:LM5578_0109, llm:llmg_1854, lmn:LM5578_1697, lmo:lmo0226